beta-Alanine Metabolism (SMP0438693)

Organism: Campylobacter upsaliensis JV21
Category: Metabolite Pathway / Metabolic
Propagated by homology from SMP0000915

Description
Beta-Alanine metabolism starts as a product of aspartate metabolism. Aspartate is decarboxylated by aspartate 1-decarboxylase, releasing carbon dioxide and beta-alanine. Beta-Alanine is then metabolized through a pantothenate synthease resulting in pantothenic acid. Pantothenic acid then undergoes phosphorylation through an ATP-driven pantothenate kinase, resulting in D-4-phosphopantothenate. Pantothenate, vitamin B5, is a precursor for synthesis of 4'-phosphopantetheine moiety of coenzyme A and acyl carrier protein. Plants and microorganisms can synthesize pantothenate de novo, but animals must obtain it from diet. Enzymes of beta-alanine metabolism are targets for anti-microbial drugs.